Exchange and demand reactions in an organism or community that the file does not name
Subsystem of AA2 (Toepfer-Lab/C7-maize-syncom), a genome-scale metabolic model of an organism or community that the file does not name. It holds 293 reactions.

Boundary reactions, extracellular space, both ways: (R)-Propane-1,2-diol; 2,5-diketo-D-gluconate; N 2 methyl 3 5 dinitrophenyl 4 methyl 3 5 dinitroaniline; 2-Phosphoglycolate; N N bis 3 5 dinitrotolyl amine; 3 Hydroxy 4 acetylthiobutanoic acid; 3-Methylbutanoic acid; 3-Oxoadipate; 4-Aminobutanoate; 4-Amino-5-hydroxymethyl-2-methylpyrimidine; 4-Hydroxybenzaldehyde; 4-Hydroxybenzoate; 4 Hydroxyphenylacetic acid C8H8O3; Trans 4 Hydroxy L proline; 4 Oxopentanoate; 5'-deoxyribose; 5-Methylthio-5-deoxy-D-ribulose 1-phosphate; L-alanine-D-glutamate-meso-2,6-diaminoheptanedioate-D-alanine; L-alanine-D-glutamate-meso-2,6-diaminoheptanedioate; L-alanine-L-glutamate; L-Cysteate; 3 Hydroxy 4Z decenic acid; 3 Hydroxy 6acetylthiohexanoic acid; 3 hydroxynonanoic acid; L Arabinitol; Acetate; Acetaldehyde; N-Acetyl-D-glucosamine; N-Acetyl-D-mannosamine; N-Acetylneuraminate; Cis-Aconitate; R Acetoin; Acetamide; Adenine; Agmatine; 2-Oxoglutarate; Beta-Alanine; Ala L asp L; Ala L glu L; L-Alanine; L alaninylhistidine; L alaninylleucine; L alaninylthreonine; L alaninyltryptophan; Ampicillin; L-Arabinose; Arbutin 6-phosphate; Arbutin; L-Arginine; L-Ascorbate; L-Asparagine; Arsenite; Arsenate; L-Aspartate; Beta alanylL alanine; Beta alanyl beta alanine; Beta alanylL glycine; Beta alanylL leucine; Beta Alaninamide; Biotin; Butyrate (n-C4:0); Butanesulfonate; Benzoate; Benzyl alcohol; Calcium; L-Carnosine; Cadmium; Cellobiose; Cys Gly; Methanethiol; Choline; Choline sulfate; Chsterol c; N,N'-diacetylchitobiose; Trans-Cinnamate; Citrate; Chloride; Chloramphenicol; Carboxymycobactin T (R=8 carbon, final carbon is carboxyl group); CO2; Carbon monoxide; Co2+; L-Carnitine; Creatinine; Copper; Cu+; Hydrogen cyanide; Cyanate; L-Cysteine; 2,3-dihydroxybenzoate; Decanoate (n-C10:0); N,N-Dimethylglycine; Dimethyl sulfone; Doxorubicin; Deoxyribose; 1-deoxy-D-xylulose; L Ectoine; Enterochelin; Ethanolamine; Ethanesulfonate; Ethanol; Formaldehyde; Iron(III) chelated carboxymycobactin T (R=8 carbon, final carbon is carboxyl group); Fe2+; Iron (Fe3+); Fe(III)dicitrate; 2-3-dihydroxybenzoylserine trimer-Fe-III; Ferric 2,3-dihydroxybenzoylserine; Fe(III)hydroxamate; Fe(III)hydoxamate, unloaded; Ferrypyoverdine P putida KT2440 specific; Fe-enterobactin; Generic ferrioxamine-Fe-III; Ferroxamine minus Fe(3); Folate; Formate; D-Fructose; L-fuculose; Fumarate; Fusidic acid; Sn-Glycero-3-phosphocholine; Sn-Glycero-3-phosphoethanolamine; Glycerophosphoglycerol; Sn-Glycero-3-phospho-1-inositol; Glycerophosphoserine; Beta D-Galactose; D-Galactose; D-Galactonate; Galactitol; D-Galacturonate; D-Glucosamine; D-Glucose; Alpha D-glucose; D-Gluconate; D-Glucarate; D-Glucuronate; L-Glutamine; L-Glutamate; Glutarate; Gly asn L; Gly asp L; Glycine; Gly glu L; Gly pro L C7H12N2O3; Glycine betaine; Glycerol 2-phosphate; Glycerol 3-phosphate; Glycerol; L glycinylglutamine; L glycinylglutamate.
Boundary reactions, extracellular space, both ways: Glycylglycine; L Glycinylmethionine; Glycylphenylalanine; L glycinylserine; Guanosine; Reduced glutathione; Guanine; Hydrogen; Hydrogen peroxide; H2O; Hydrogen sulfide; H+; Bicarbonate; 3-[(3aS,4S,5R,7aS)-5-hydroxy-7a-methyl-1-oxo-octahydro-1H-indene-4-carboxylate; L-Histidine; L histidinylglycine; L histidinylhistidine; L-Homoserine; Hexanoate (n-C6:0); Hypoxanthine; Isocitrate; Indole 3 acetaldehyde; L-Isoleucine; Indole 3 acetate; Indole; Myo-Inositol; Inosine; Isethionic acid; Iron bound extracellular staphyloferrin A; Iron bound extracellular staphyloferrin B; Potassium; Lactose; D Leucine; L-Leucine; Leucylleucine; Lipoate; Linoleic acid (all cis C18:2) n-6; D-Lysine; L-Lysine; M-Xylene; D-Malate; L-Malate; Maltose; Maltoheptaose; Maltohexaose; Maltotriose; Maltotetraose; D-Mannose; Melibiose; Methanol; Met L ala L C8H16N2O3S; D-Methionine; L-Methionine; Magnesium; Manganese; D-Mannitol; Molybdate; Methanesulfonate; Nitrous oxide; Sodium; Ammonium; Nickel; NMN; Nitrite; Nitrate; Nitric oxide; Novobiocin; O2; Oxaloacetate; Octanoate (n-C8:0); Ornithine; Orotate; Oxalate; P-methyltoluene; Phenylacetaldehyde; Phenethylamine; L-Phenylalanine; 10 Phenyldecanoic acid; Protoheme; 9 Phenylnonanoic acid; Phosphate; Pimelate; Propionate (n-C3:0); 1-Propanol; L-Proline; L-Prolinylglycine; Proline-histidine-glutamine tripeptide; Psicoselysine; Putrescine; Petroselaidic acid; Pyoverdine P putida specific; Pyruvate; Raffinose; D-Ribose; Riboflavin C17H20N4O6; L-Rhamnose; N Ribosylnicotinamide; Sulfur; Salicylate; Salmochelin-S2; Salmochelin-S4-Fe-III; Salmochelin-SX; D-Sorbitol; Selenate; D-Serine; L-Serine; Serine-glutamine-glycine tripeptide; Siroheme; Shikimate; Selenite; Sulfite; Sulfate; Spermidine; Staphyloferrin A; Staphyloferrin B; Sucrose; Sulfoacetate; D-tartrate; L-tartrate; Taurine; Thiocyanate; Thiamin; L-Threonine; 2 4 6 Trinitrotoluene; Toluene; Trehalose; L-Tryptophan; Thiosulfate; Tetracycline; D Tyrosine; L-Tyrosine; Uracil; D Valine; L-Valine; D-Xylose; L-Xylulose; Zinc.
Boundary reactions, cytosol, leaves the system: 2-Octaprenyl-6-hydroxyphenol; P-Cresol; S-Adenosyl-4-methylthio-2-oxobutanoate; Heme O C49H56FeN4O5; Lipoate (protein bound); Molybdate.